BbovisT2Bo (maureencarey/paradigm): Transport, extracellular
Organism: an organism or community that the file does not name
41 reactions and 5 genes.
The model file names no subsystems; reactions are grouped by the subsystem or pathway that their identifiers have in BiGG, VMH, KEGG or MetaCyc, so a group may be only a fragment of its pathway.

- ATP [cytosol] + 2 Calcium [cytosol] + H2O [cytosol] → ADP [cytosol] + 2 Calcium [extracellular space] + H+ [extracellular space] + Phosphate [cytosol]. CAATPS, encoded by BBOV_IV002730-t26_1-p1.
- ATP [cytosol] + H2O [cytosol] + Phosphatidylethanolamine (18:0/18:2(9Z,12Z)) [cytosol] → ADP [cytosol] + H+ [cytosol] + Phosphatidylethanolamine (18:0/18:2(9Z,12Z)) [extracellular space] + Phosphate [cytosol]. Aminophospholipid translocase (pe1801829Z12Z), extracellular, encoded by BBOV_IV001830-t26_1-p1.
- ATP [cytosol] + H2O [cytosol] + Phosphatidylethanolamine (18:1(11Z)/18:2(9Z,12Z)) [cytosol] → ADP [cytosol] + H+ [cytosol] + Phosphatidylethanolamine (18:1(11Z)/18:2(9Z,12Z)) [extracellular space] + Phosphate [cytosol]. Aminophospholipid translocase (pe18111Z1829Z12Z), extracellular, encoded by BBOV_IV001830-t26_1-p1.
- ATP [cytosol] + H2O [cytosol] + Phosphatidylethanolamine (18:1(11Z)/18:3(5Z,9Z,12Z)) [cytosol] → ADP [cytosol] + H+ [cytosol] + Phosphatidylethanolamine (18:1(11Z)/18:3(5Z,9Z,12Z)) [extracellular space] + Phosphate [cytosol]. Aminophospholipid translocase (pe18111Z1835Z9Z12Z), extracellular, encoded by BBOV_IV001830-t26_1-p1.
- ATP [cytosol] + H2O [cytosol] + Phosphatidylethanolamine (18:1(9Z)/18:1(9Z)) [cytosol] → ADP [cytosol] + H+ [cytosol] + Phosphatidylethanolamine (18:1(9Z)/18:1(9Z)) [extracellular space] + Phosphate [cytosol]. Aminophospholipid translocase (pe1819Z1819Z), extracellular, encoded by BBOV_IV001830-t26_1-p1.
- ATP [cytosol] + H2O [cytosol] + Phosphatidylethanolamine (18:1(9Z)/18:4(5Z,9Z,12Z,15Z)) [cytosol] → ADP [cytosol] + H+ [cytosol] + Phosphatidylethanolamine (18:1(9Z)/18:4(5Z,9Z,12Z,15Z)) [extracellular space] + Phosphate [cytosol]. Aminophospholipid translocase (pe1819Z1845Z9Z12Z15Z), extracellular, encoded by BBOV_IV001830-t26_1-p1.
- ATP [cytosol] + H2O [cytosol] + Phosphatidylglycerophosphate (1-(11Z)-octadecenoyl,2-hexadecanoyl, 18:1(11Z)/16:0) [cytosol] → ADP [cytosol] + H+ [cytosol] + Phosphatidylglycerophosphate (1-(11Z)-octadecenoyl,2-hexadecanoyl, 18:1(11Z)/16:0) [extracellular space] + Phosphate [cytosol]. Aminophospholipid translocase (pgp18111Z160), extracellular, encoded by BBOV_IV001830-t26_1-p1.
- ATP [cytosol] + H2O [cytosol] + 1-Phosphatidyl-D-myo-inositol (1-(9Z)-octadecenoyl,2-hexadecanoyl, 18:1(9Z)/16:0) [cytosol] → ADP [cytosol] + H+ [cytosol] + 1-Phosphatidyl-D-myo-inositol (1-(9Z)-octadecenoyl,2-hexadecanoyl, 18:1(9Z)/16:0) [extracellular space] + Phosphate [cytosol]. Aminophospholipid translocase (pail1819Z160), extracellular, encoded by BBOV_IV001830-t26_1-p1.
- ATP [cytosol] + H2O [cytosol] + Phosphatidylethanolamine (18:0/18:1(9Z)) [cytosol] → ADP [cytosol] + H+ [cytosol] + Phosphatidylethanolamine (18:0/18:1(9Z)) [extracellular space] + Phosphate [cytosol]. Aminophospholipid translocase (pe1801819Z), extracellular, encoded by BBOV_IV001830-t26_1-p1.
- ATP [cytosol] + H2O [cytosol] + Phosphatidylethanolamine (18:1(9Z)/18:2(9Z,12Z)) [cytosol] → ADP [cytosol] + H+ [cytosol] + Phosphatidylethanolamine (18:1(9Z)/18:2(9Z,12Z)) [extracellular space] + Phosphate [cytosol]. Aminophospholipid translocase (pe1819Z1829Z12Z), extracellular, encoded by BBOV_IV001830-t26_1-p1.
- ATP [cytosol] + H2O [cytosol] + Phosphatidylglycerol (1-(11Z)-octadecenoyl,2-hexadecanoyl, 18:1(11Z)/16:0) [cytosol] → ADP [cytosol] + H+ [cytosol] + Phosphatidylglycerol (1-(11Z)-octadecenoyl,2-hexadecanoyl, 18:1(11Z)/16:0) [extracellular space] + Phosphate [cytosol]. Aminophospholipid translocase (pg18111Z160), extracellular, encoded by BBOV_IV001830-t26_1-p1.
- ATP [cytosol] + H2O [cytosol] + Phosphatidylglycerol (1-(9Z)-octadecenoyl,2-hexadecanoyl, 18:1(9Z)/16:0) [cytosol] → ADP [cytosol] + H+ [cytosol] + Phosphatidylglycerol (1-(9Z)-octadecenoyl,2-hexadecanoyl, 18:1(9Z)/16:0) [extracellular space] + Phosphate [cytosol]. Aminophospholipid translocase (pg1819Z160), extracellular, encoded by BBOV_IV001830-t26_1-p1.
- ATP [cytosol] + H2O [cytosol] + Phosphatidylglycerophosphate (1-(9Z)-octadecenoyl,2-hexadecanoyl, 18:1(9Z)/16:0) [cytosol] → ADP [cytosol] + H+ [cytosol] + Phosphatidylglycerophosphate (1-(9Z)-octadecenoyl,2-hexadecanoyl, 18:1(9Z)/16:0) [extracellular space] + Phosphate [cytosol]. Aminophospholipid translocase (pgp1819Z160), extracellular, encoded by BBOV_IV001830-t26_1-p1.
- Acetate [extracellular space] + H+ [extracellular space] → Acetate [cytosol] + H+ [cytosol]. Acetate reversible transport via proton symport, encoded by BBOV_IV002430-t26_1-p1.
- H+ [extracellular space] + Phosphate [extracellular space] → H+ [cytosol] + Phosphate [cytosol]. Phosphate reversible transport via symport, encoded by BBOV_II005570-t26_1-p1.
- Fe2+ [extracellular space] + GTP [cytosol] + H2O [cytosol] → Fe2+ [cytosol] + GDP [cytosol] + H+ [cytosol] + Phosphate [cytosol]. Ferrous iron uptake (GTP-dependent), plasma membrane, encoded by BBOV_I001010-t26_1-p1.
- ATP [cytosol] + H2O [cytosol] + Phosphatidylethanolamine (18:0/18:3(5Z,9Z,12Z)) [cytosol] → ADP [cytosol] + H+ [cytosol] + Phosphatidylethanolamine (18:0/18:3(5Z,9Z,12Z)) [extracellular space] + Phosphate [cytosol]. Aminophospholipid translocase (pe1801835Z9Z12Z), extracellular, encoded by BBOV_IV001830-t26_1-p1.
- ATP [cytosol] + H2O [cytosol] + Phosphatidylethanolamine (18:0/18:4(5Z,9Z,12Z,15Z)) [cytosol] → ADP [cytosol] + H+ [cytosol] + Phosphatidylethanolamine (18:0/18:4(5Z,9Z,12Z,15Z)) [extracellular space] + Phosphate [cytosol]. Aminophospholipid translocase (pe1801845Z9Z12Z15Z), extracellular, encoded by BBOV_IV001830-t26_1-p1.
- ATP [cytosol] + H2O [cytosol] + Phosphatidylethanolamine (18:1(11Z)/18:1(9Z)) [cytosol] → ADP [cytosol] + H+ [cytosol] + Phosphatidylethanolamine (18:1(11Z)/18:1(9Z)) [extracellular space] + Phosphate [cytosol]. Aminophospholipid translocase (pe18111Z1819Z), extracellular, encoded by BBOV_IV001830-t26_1-p1.
- ATP [cytosol] + H2O [cytosol] + Phosphatidylethanolamine (18:1(11Z)/18:4(5Z,9Z,12Z,15Z)) [cytosol] → ADP [cytosol] + H+ [cytosol] + Phosphatidylethanolamine (18:1(11Z)/18:4(5Z,9Z,12Z,15Z)) [extracellular space] + Phosphate [cytosol]. Aminophospholipid translocase (pe18111Z1845Z9Z12Z15Z), extracellular, encoded by BBOV_IV001830-t26_1-p1.
- ATP [cytosol] + H2O [cytosol] + Phosphatidylethanolamine (18:2(9Z,12Z)/18:3(5Z,9Z,12Z)) [cytosol] → ADP [cytosol] + H+ [cytosol] + Phosphatidylethanolamine (18:2(9Z,12Z)/18:3(5Z,9Z,12Z)) [extracellular space] + Phosphate [cytosol]. Aminophospholipid translocase (pe1829Z12Z1835Z9Z12Z), extracellular, encoded by BBOV_IV001830-t26_1-p1.
- ATP [cytosol] + H2O [cytosol] → ADP [cytosol] + H+ [extracellular space] + Phosphate [cytosol]. ATPase  cytosolic (EC 3.6.4.11, 3.6.3.27, 3.6.4.2, 3.6.3.15, 3.6.4.4, 3.6.3.12, 3.6.3.20, 3.6.4.9, 3.6.3.25, 3.6.3.28, 3.6.3.22, 3.6.3.5, 3.6.3.37, 3.6.3.50, 3.6.3.51, 3.6.3.6, 3.6.3.7, 3.6.4.12, 3.6.3.46, 3.6.4.3, 3.6.4.6, 3.6.3.1, 3.6.3.9, 3.6.3.19, 3.6.3.39, 3.6.3.54, 3.6.4.10, 3.6.1.3, 3.6.4.8, 3.6.3.38, 3.6.3.26, 3.6.3.3, 3.6.3.2, 3.6.3.23, 3.6.3.21, 3.6.3.29, 3.6.3.42, 3.6.3.17, 3.6.3.40, 3.6.3.32, 3.6.3.43, 3.6.3.47, 3.6.3.30, 3.6.3.31, 3.6.3.44, 3.6.3.4, 3.6.1.8, 3.6.3.48, 3.6.3.53, 3.6.4.1, 3.6.3.8, 3.6.4.5, 3.6.3.18, 3.6.3.24, 3.6.1.5, 3.6.3.36, 3.6.3.14, 3.6.3.34, 3.6.3.41, 3.6.3.35, 3.6.4.7, 3.6.3.33, 3.6.3.52, 3.6.4.13, 3.6.3.10, 3.6.3.11, 3.6.3.16, 3.6.1.15, 3.6.3.49), encoded by BBOV_IV002730-t26_1-p1.
- ATP [cytosol] + H2O [cytosol] + 1-Phosphatidyl-D-myo-inositol (1-(11Z)-octadecenoyl,2-hexadecanoyl, 18:1(11Z)/16:0) [cytosol] → ADP [cytosol] + H+ [cytosol] + 1-Phosphatidyl-D-myo-inositol (1-(11Z)-octadecenoyl,2-hexadecanoyl, 18:1(11Z)/16:0) [extracellular space] + Phosphate [cytosol]. Aminophospholipid translocase (pail18111Z160), extracellular, encoded by BBOV_IV001830-t26_1-p1.
- ATP [cytosol] + H2O [cytosol] + Phosphatidylethanolamine (18:1(9Z)/18:3(5Z,9Z,12Z)) [cytosol] → ADP [cytosol] + H+ [cytosol] + Phosphatidylethanolamine (18:1(9Z)/18:3(5Z,9Z,12Z)) [extracellular space] + Phosphate [cytosol]. Aminophospholipid translocase (pe1819Z1835Z9Z12Z), extracellular, encoded by BBOV_IV001830-t26_1-p1.
- Bicarbonate [extracellular space] + Sodium [extracellular space] → Bicarbonate [cytosol] + Sodium [cytosol]. Bicarbonate transport (Na/HCO3 cotransport), no gene assigned.
- 1.5 Sodium [extracellular space] + Phosphate [extracellular space] → 1.5 Sodium [cytosol] + Phosphate [cytosol]. Phosphate transport in/out via Na+ symporter, no gene assigned.
- ATP [cytosol] + CoA [cytosol] + Hexadecanoate (n-C16:0) [extracellular space] → AMP [cytosol] + Palmitoyl-CoA (n-C16:0CoA) [cytosol] + Diphosphate [cytosol]. Uptake of Hexadecanoate by the enterocytes (EC 6.2.1.3), no gene assigned.
- ATP [cytosol] + Reduced glutathione [cytosol] + H2O [cytosol] → ADP [cytosol] + Reduced glutathione [extracellular space] + H+ [cytosol] + Phosphate [cytosol]. ATP-binding Cassette (ABC) TCDB:3.A.1.208.15, no gene assigned.
- 2 Bicarbonate [extracellular space] + Sodium [extracellular space] → 2 Bicarbonate [cytosol] + Sodium [cytosol]. Bicarbonate transport (Na/HCO3 1:2 cotransport), no gene assigned.
- D-Glucose [extracellular space] + H+ [extracellular space] → D-Glucose [cytosol] + H+ [cytosol]. D-glucose transport in via proton symport, no gene assigned.
- D-Galactose [extracellular space] + 2 H+ [extracellular space] → D-Galactose [cytosol] + 2 H+ [cytosol]. D-galactose transport  via proton symport, no gene assigned.
- 3 Bicarbonate [extracellular space] + Sodium [extracellular space] → 3 Bicarbonate [cytosol] + Sodium [cytosol]. Bicarbonate transport (Na/HCO3 1:3 cotransport), no gene assigned.
- D-Glucose [extracellular space] + 2 H+ [extracellular space] → D-Glucose [cytosol] + 2 H+ [cytosol]. D-glucose transport in via proton symport, no gene assigned.
- 2 Sodium [extracellular space] + Phosphate [extracellular space] → 2 Sodium [cytosol] + Phosphate [cytosol]. Phosphate transport in/out via two Na+ symporter, no gene assigned.
- 2-Oxoglutarate [cytosol] + L-Malate [extracellular space] → 2-Oxoglutarate [extracellular space] + L-Malate [cytosol]. Alpha ketoglutaratemalate transporter, no gene assigned.
- Bicarbonate [extracellular space] + 2 Sodium [extracellular space] → Bicarbonate [cytosol] + 2 Sodium [cytosol]. Bicarbonate transport (Na/HCO3 2:1 cotransport), no gene assigned.
- H+ [cytosol] + Oxaloacetate [cytosol] → H+ [extracellular space] + Oxaloacetate [extracellular space]. Transport of Oxaloacetate, Proton Symport, no gene assigned.
- ATP [cytosol] + Calcium [cytosol] + H2O [cytosol] → ADP [cytosol] + Calcium [extracellular space] + H+ [extracellular space] + Phosphate [cytosol]. Ca ATPase, no gene assigned.
- ATP [cytosol] + CoA [cytosol] + Tetradecanoate (n-C14:0) [extracellular space] → AMP [cytosol] + Diphosphate [cytosol] + Tetradecanoyl-CoA (n-C14:0CoA) [cytosol]. Uptake of uptake of Hexadecanoate by the enterocytes by the enterocytes, no gene assigned.
- ATP [cytosol] + H2O [cytosol] + Taurocholic acid [cytosol] → ADP [cytosol] + H+ [cytosol] + Phosphate [cytosol] + Taurocholic acid [extracellular space]. ABC bile acid transporter, no gene assigned.
- ATP [cytosol] + H2O [cytosol] + Taurocholic acid [extracellular space] → ADP [cytosol] + H+ [cytosol] + Phosphate [cytosol] + Taurocholic acid [cytosol]. Bile Acid Transport by ABCa8, no gene assigned.

Genes: BBOV_IV002730-t26_1-p1, BBOV_IV001830-t26_1-p1, BBOV_IV002430-t26_1-p1, BBOV_II005570-t26_1-p1, BBOV_I001010-t26_1-p1